One subsystem of KBase model GCF_001042675.1, a genome-scale metabolic model of Parascardovia denticolens DSM 10105 = JCM 12538: 3 reactions and 1 gene.
The model file names no subsystems; reactions are grouped by the subsystem or pathway that their identifiers have in BiGG, VMH, KEGG or MetaCyc, so a group may be only a fragment of its pathway.

reaction | equation | compartment | EC | gene rule | PMID
4-Carboxymuconolactone carboxy-lyase | H+ + 4-Carboxymuconolactone -> CO2 + 3-oxoadipate-enol-lactone | cytosol | 4.1.1.44 | PSDT_RS04565 | -
2-hydroxymuconate-semialdehyde formylhydrolase | Formate + H+ + Oxopent-4-enoate -> H2O + 2-Hydroxymuconic semialdehyde | cytosol | 3.7.1.9 | - | -
Catechol:oxygen 2,3-oxidoreductase(decyclizing) | H+ + 2-Hydroxymuconic semialdehyde -> O2 + Catechol | cytosol | 1.13.11.2 | - | -

Subsystem: Benzoate degradation